Glycolysis/gluconeogenesis in Sarcina nov ERR2221238
Subsystem of AGORA2 Sarcina nov ERR2221238, a genome-scale metabolic model of Sarcina nov ERR2221238, version 2.01. It holds 31 reactions and 37 genes.

1. 6-phospho-beta-glucosidase, EC 3.2.1.86
   H2O + Salicin 6-phosphate → 2-(Hydroxymethyl)phenol + D-Glucose 6-phosphate  (cytosol)
   Genes: ERR2221238.contigs.RAST.CDS.1799 or ERR2221238.contigs.RAST.CDS.1800 or ERR2221238.contigs.RAST.CDS.3447 or ERR2221238.contigs.RAST.CDS.3090 or ERR2221238.contigs.RAST.CDS.1802 or ERR2221238.contigs.RAST.CDS.3516 or ERR2221238.contigs.RAST.CDS.1037 or ERR2221238.contigs.RAST.CDS.2319 or ERR2221238.contigs.RAST.CDS.3523
   MetaNetX MNXR68225

2. alpha-D-Glucose 6-phosphate ketol-isomerase, EC 5.3.1.9
   D-Glucose 6-phosphate ⇌ beta-D-glucose 6-phosphate  (cytosol)
   Genes: ERR2221238.contigs.RAST.CDS.172
   MetaNetX MNXR69084

3. beta-D-Glucose 6-phosphate ketol-isomerase, EC 5.3.1.9
   beta-D-glucose 6-phosphate ⇌ D-Fructose 6-phosphate  (cytosol)
   Genes: ERR2221238.contigs.RAST.CDS.172
   MetaNetX MNXR82946

4. Phosphofructokinase, EC 2.7.1.11
   ATP + D-Fructose 6-phosphate → ADP + D-Fructose 1,6-bisphosphate + H+  (cytosol)
   Genes: ERR2221238.contigs.RAST.CDS.2339 or ERR2221238.contigs.RAST.CDS.1584
   MetaNetX MNXR102507

5. Fructose-Bisphosphate Aldolase, EC 4.1.2.13
   D-Fructose 1,6-bisphosphate ⇌ Dihydroxyacetone phosphate + Glyceraldehyde 3-phosphate  (cytosol)
   Genes: ERR2221238.contigs.RAST.CDS.373
   Rhea 14732; KEGG R01068; MetaNetX MNXR99459

6. Triose-Phosphate Isomerase, EC 5.3.1.1
   Dihydroxyacetone phosphate ⇌ Glyceraldehyde 3-phosphate  (cytosol)
   Genes: ERR2221238.contigs.RAST.CDS.1889
   KEGG R01015; MetaNetX MNXR104918

7. glyceraldehyde-3-phosphate dehydrogenase (NADP+) irreversible
   Glyceraldehyde 3-phosphate + H2O + NADP+ → 3-Phospho-D-glycerate + 2 H+ + NADPH  (cytosol)
   Genes: ERR2221238.contigs.RAST.CDS.112

8. Phosphoglycerate Kinase, EC 2.7.2.3
   3-Phospho-D-glycerate + ATP ⇌ 3-Phospho-D-glyceroyl phosphate + ADP  (cytosol)
   Genes: ERR2221238.contigs.RAST.CDS.1890
   Rhea 14804; KEGG R01512; MetaNetX MNXR102538

9. Acylphosphatase, EC 3.6.1.7
   3-Phospho-D-glyceroyl phosphate + H2O → 3-Phospho-D-glycerate + H+ + phosphate  (cytosol)
   Genes: ERR2221238.contigs.RAST.CDS.1680 or ERR2221238.contigs.RAST.CDS.843
   KEGG R01515; MetaNetX MNXR95410

10. Phosphoglycerate Mutase, EC 5.4.2.1, 5.4.2.11, 5.4.2.12
   D-Glycerate 2-phosphate ⇌ 3-Phospho-D-glycerate  (cytosol)
   Genes: ERR2221238.contigs.RAST.CDS.1877
   Rhea 15904; KEGG R01518; MetaNetX MNXR102547

11. Glyceraldehyde-3-Phosphate Dehydrogenase, EC 1.2.1.12, 1.2.1.59
   Glyceraldehyde 3-phosphate + NAD+ + phosphate ⇌ 3-Phospho-D-glyceroyl phosphate + H+ + NADH  (cytosol)
   Genes: ERR2221238.contigs.RAST.CDS.1891
   Rhea 10303; KEGG R01061; MetaNetX MNXR100040

12. Fructose-Bisphosphatase, EC 3.1.3.11
   D-Fructose 1,6-bisphosphate + H2O → D-Fructose 6-phosphate + phosphate  (cytosol)
   Genes: ERR2221238.contigs.RAST.CDS.3530
   MetaNetX MNXR99465

13. Glucose-6-Phosphate Isomerase, EC 5.3.1.9
   D-Glucose 6-phosphate ⇌ D-Fructose 6-phosphate  (cytosol)
   Genes: ERR2221238.contigs.RAST.CDS.172
   MetaNetX MNXR102535

14. Phosphoglucomutase, EC 5.4.2.2, 5.4.2.5, 5.4.2.8
   D-Glucose 1-phosphate ⇌ D-Glucose 6-phosphate  (cytosol)
   Genes: ERR2221238.contigs.RAST.CDS.2236 or ERR2221238.contigs.RAST.CDS.2908
   KEGG R08639; MetaNetX MNXR102548

15. Salicin 6 phosphate glucohydrolase, EC 3.2.1.86
   H2O + Salicin 6-phosphate → 2-(Hydroxymethyl)phenol + beta-D-glucose 6-phosphate  (cytosol)
   Genes: ERR2221238.contigs.RAST.CDS.3090 or ERR2221238.contigs.RAST.CDS.3447 or ERR2221238.contigs.RAST.CDS.1800 or ERR2221238.contigs.RAST.CDS.1799 or ERR2221238.contigs.RAST.CDS.1037 or ERR2221238.contigs.RAST.CDS.3516 or ERR2221238.contigs.RAST.CDS.2319 or ERR2221238.contigs.RAST.CDS.3523 or ERR2221238.contigs.RAST.CDS.1802
   MetaNetX MNXR54928

16. Arbutin 6-phosphate glucohydrolase, EC 3.2.1.86
   Arbutin 6-phosphate + H2O → D-Glucose 6-phosphate + Hydroquinone  (cytosol)
   Genes: ERR2221238.contigs.RAST.CDS.1802 or ERR2221238.contigs.RAST.CDS.1037 or ERR2221238.contigs.RAST.CDS.3516 or ERR2221238.contigs.RAST.CDS.2319 or ERR2221238.contigs.RAST.CDS.3523 or ERR2221238.contigs.RAST.CDS.1800 or ERR2221238.contigs.RAST.CDS.1799 or ERR2221238.contigs.RAST.CDS.3090 or ERR2221238.contigs.RAST.CDS.3447
   MetaNetX MNXR80352

17. Arbutin 6-phosphate glucohydrolase, EC 3.2.1.86
   Arbutin 6-phosphate + H2O → beta-D-glucose 6-phosphate + Hydroquinone  (cytosol)
   Genes: ERR2221238.contigs.RAST.CDS.1802 or ERR2221238.contigs.RAST.CDS.2319 or ERR2221238.contigs.RAST.CDS.3523 or ERR2221238.contigs.RAST.CDS.1037 or ERR2221238.contigs.RAST.CDS.3516 or ERR2221238.contigs.RAST.CDS.1800 or ERR2221238.contigs.RAST.CDS.1799 or ERR2221238.contigs.RAST.CDS.3090 or ERR2221238.contigs.RAST.CDS.3447
   MetaNetX MNXR79708

18. alcohol dehydrogenase (ethanol), EC 1.1.1.1, 1.1.1.71
   Ethanol + NAD+ ⇌ Acetaldehyde + H+ + NADH  (cytosol)
   Genes: ERR2221238.contigs.RAST.CDS.2041
   Rhea 25293; KEGG R00754; MetaNetX MNXR95725

19. Aldehyde Dehydrogenase (Acetaldehyde, NAD), EC 1.2.1.3, 1.2.1.5
   Acetaldehyde + H2O + NAD+ → Acetate + 2 H+ + NADH  (cytosol)
   Genes: ERR2221238.contigs.RAST.CDS.1082
   Rhea 25297; KEGG R00710; MetaNetX MNXR95749

20. Acetyl Coenzyme A Synthetase, EC 6.2.1.1
   Acetate + ATP + CoA → Acetyl-CoA + AMP + Diphosphate  (cytosol)
   Rhea 23179; KEGG R00235; MetaNetX MNXR95413

21. 6-phospho-beta-glucosidase, EC 3.2.1.86
   6-Phospho-beta-D-glucosyl-(1,4)-D-glucose + H2O → D-Glucose 6-phosphate + D-glucose  (cytosol)
   Genes: ERR2221238.contigs.RAST.CDS.3523 or ERR2221238.contigs.RAST.CDS.2319 or ERR2221238.contigs.RAST.CDS.1037 or ERR2221238.contigs.RAST.CDS.3516 or ERR2221238.contigs.RAST.CDS.1802 or ERR2221238.contigs.RAST.CDS.3447 or ERR2221238.contigs.RAST.CDS.3090 or ERR2221238.contigs.RAST.CDS.1799 or ERR2221238.contigs.RAST.CDS.1800
   MetaNetX MNXR93692

22. aldose 1-epimerase (glucose), reversible, EC 5.1.3.3
   beta D-glucose ⇌ D-glucose  (cytosol)
   Genes: ERR2221238.contigs.RAST.CDS.1543
   MetaNetX MNXR93728

23. Hexokinase (D-Glucose:ATP), EC 2.7.1.1, 2.7.1.2
   ATP + D-glucose → ADP + D-Glucose 6-phosphate + H+  (cytosol)
   Rhea 17828; KEGG R00299; MetaNetX MNXR100612

24. Enolase, EC 4.2.1.11
   D-Glycerate 2-phosphate ⇌ H2O + Phosphoenolpyruvate  (cytosol)
   Genes: ERR2221238.contigs.RAST.CDS.520 or ERR2221238.contigs.RAST.CDS.1861
   Rhea 10167; KEGG R00658; MetaNetX MNXR97932

25. Pyruvate Kinase, EC 2.7.1.40
   ADP + H+ + Phosphoenolpyruvate → ATP + Pyruvate  (cytosol)
   Genes: ERR2221238.contigs.RAST.CDS.782 or ERR2221238.contigs.RAST.CDS.2338 or ERR2221238.contigs.RAST.CDS.2107
   Rhea 18160; KEGG R00200; MetaNetX MNXR103371

26. L-Lactate Dehydrogenase, EC 1.1.1.27
   L-lactate + NAD+ ⇌ H+ + NADH + Pyruvate  (cytosol)
   Genes: ERR2221238.contigs.RAST.CDS.2699 or ERR2221238.contigs.RAST.CDS.3339
   Rhea 23447; KEGG R00703; MetaNetX MNXR101040

27. Pyruvate,phosphate dikinase., EC 2.7.9.1
   ATP + phosphate + Pyruvate → AMP + H+ + Phosphoenolpyruvate + Diphosphate  (cytosol)
   Genes: ERR2221238.contigs.RAST.CDS.3730
   MetaNetX MNXR4389

28. fructose-1-phosphate kinase, EC 2.7.1.56
   ATP + D-Fructose 1-phosphate → ADP + D-Fructose 1,6-bisphosphate + H+  (cytosol)
   Genes: unknown gene and ERR2221238.contigs.RAST.CDS.2206
   MetaNetX MNXR2301

29. glucose-1-phosphate adenylyltransferase, EC 2.7.7.27
   ATP + D-Glucose 1-phosphate + H+ → ADP alpha-D-glucoside(2-) + Diphosphate  (cytosol)
   Genes: ERR2221238.contigs.RAST.CDS.275 and ERR2221238.contigs.RAST.CDS.276
   MetaNetX MNXR33815

30. Phosphofructokinase, EC 2.7.1.11
   ATP + D-Tagatose 6-phosphate → ADP + H+ + D-Tagatose 1,6-biphosphate  (cytosol)
   Genes: (unknown gene and ERR2221238.contigs.RAST.CDS.2206) or (ERR2221238.contigs.RAST.CDS.2339 or ERR2221238.contigs.RAST.CDS.1584)
   MetaNetX MNXR4173

31. D-Glyceraldehyde:NAD+ Oxidoreductase Ec:1.2.1.3
   D-Glyceraldehyde + H2O + NAD+ ⇌ D-glycerate + 2 H+ + NADH  (cytosol)
   Genes: ERR2221238.contigs.RAST.CDS.1082
   MetaNetX MNXR2740

Genes: ERR2221238.contigs.RAST.CDS.1799, ERR2221238.contigs.RAST.CDS.1800, ERR2221238.contigs.RAST.CDS.3447, ERR2221238.contigs.RAST.CDS.3090, ERR2221238.contigs.RAST.CDS.1802, ERR2221238.contigs.RAST.CDS.3516, ERR2221238.contigs.RAST.CDS.1037, ERR2221238.contigs.RAST.CDS.2319, ERR2221238.contigs.RAST.CDS.3523, ERR2221238.contigs.RAST.CDS.1680, ERR2221238.contigs.RAST.CDS.843, ERR2221238.contigs.RAST.CDS.2041, ERR2221238.contigs.RAST.CDS.1082, ERR2221238.contigs.RAST.CDS.112, ERR2221238.contigs.RAST.CDS.520, ERR2221238.contigs.RAST.CDS.1861, ERR2221238.contigs.RAST.CDS.373, ERR2221238.contigs.RAST.CDS.3530, ERR2221238.contigs.RAST.CDS.2206, ERR2221238.contigs.RAST.CDS.172, ERR2221238.contigs.RAST.CDS.1543, ERR2221238.contigs.RAST.CDS.1891, ERR2221238.contigs.RAST.CDS.275, ERR2221238.contigs.RAST.CDS.276, ERR2221238.contigs.RAST.CDS.2699, ERR2221238.contigs.RAST.CDS.3339, ERR2221238.contigs.RAST.CDS.2339, ERR2221238.contigs.RAST.CDS.1584, ERR2221238.contigs.RAST.CDS.1890, ERR2221238.contigs.RAST.CDS.1877, ERR2221238.contigs.RAST.CDS.2236, ERR2221238.contigs.RAST.CDS.2908, ERR2221238.contigs.RAST.CDS.3730, ERR2221238.contigs.RAST.CDS.782, ERR2221238.contigs.RAST.CDS.2338, ERR2221238.contigs.RAST.CDS.2107, ERR2221238.contigs.RAST.CDS.1889